Pyruvate metabolism in Saccharomyces cerevisiae S288C
Subsystem of The Consensus Genome-Scale Metabolic Model of Yeast (saranicolesousa/S4WC), a genome-scale metabolic model of Saccharomyces cerevisiae S288C. It holds 24 reactions and 28 genes.

reaction | equation | compartment | EC | gene rule | PMID
r_0112: acetyl-CoA synthetase | acetate + ATP + CoA -> acetyl-CoA + AMP + diphosphate | cytoplasm | 6.2.1.1 | ACS1 [YAL054C] or ACS2 [YLR153C] | 8910545
r_0716: malate synthase | acetyl-CoA + glyoxylate + H2O -> (S)-malate + CoA + H+ | cytoplasm | 2.3.3.9 | DAL7 [YIR031C] or MLS1 [YNL117W] | -
r_0114: acetyl-CoA synthetase nuclear | acetate + ATP + CoA -> acetyl-CoA + AMP + diphosphate | nucleus | 6.2.1.1 | ACS2 [YLR153C] | 16857587
r_0543: homocitrate synthase | 2-oxoglutarate + acetyl-CoA + H2O -> CoA + H+ + homocitrate | nucleus | 2.3.3.14 | LYS21 [YDL131W] or LYS20 [YDL182W] | -
r_0175: aldehyde dehydrogenase (acetylaldehyde, NADP) | acetaldehyde + H2O + NADP(+) -> acetate + 2 H+ + NADPH | mitochondrion | 1.2.1.5 | ALD5 [YER073W] or ALD4 [YOR374W] | 15256563
r_0113: acetyl-CoA synthetase | acetate + ATP + CoA -> acetyl-CoA + AMP + diphosphate | mitochondrion | 6.2.1.1 | ACS1 [YAL054C] | -
r_0111: acetyl-CoA hydrolase | acetyl-CoA + H2O -> acetate + CoA + H+ | mitochondrion | 3.1.2.1 | ACH1 [YBL015W] | -
r_4039: succinyl-CoA:acetate CoA transferase | acetate + succinyl-CoA <-> acetyl-CoA + succinate | mitochondrion | 3.1.2.1 | ACH1 [YBL015W] | 19298859
r_1838: homocitrate synthase | 2-oxoglutarate + acetyl-CoA + H2O -> CoA + H+ + homocitrate | mitochondrion | 2.3.3.14 | LYS21 [YDL131W] or LYS20 [YDL182W] | -
r_0554: hydroxyacylglutathione hydrolase | (R)-S-lactoylglutathione + H2O -> (R)-lactate + glutathione + H+ | mitochondrion | 3.1.2.6 | GLO4 [YOR040W] | -
r_0002: (R)-lactate:ferricytochrome-c 2-oxidoreductase | (R)-lactate + 2 ferricytochrome c -> 2 ferrocytochrome c + pyruvate | mitochondrion | 1.1.2.4, 1.1.99.- | (DLD2 [YDL178W] and CYC7 [YEL039C]) or (DLD2 [YDL178W] and CYC1 [YJR048W]) | -
r_4755: (R)-2-hydroxyglutarate:pyruvate oxidoreductase | pyruvate + 2-hydroxyglutarate -> (R)-lactate + 2-oxoglutarate | mitochondrion | 1.1.99.40 | DLD2 [YDL178W] or DLD3 [YEL071W] | -
r_0717: malate synthase | acetyl-CoA + glyoxylate + H2O -> (S)-malate + CoA + H+ | peroxisome | 2.3.3.9 | MLS1 [YNL117W] | 11846793
r_0718: malic enzyme (NAD) | (S)-malate + NAD -> CO2 + NADH + pyruvate | mitochondrion | 1.1.1.38 | MAE1 [YKL029C] | 9603875, 15491864, 22851014
r_0719: malic enzyme (NADP) | (S)-malate + NADP(+) -> CO2 + NADPH + pyruvate | mitochondrion | 1.1.1.38 | MAE1 [YKL029C] | 9603875, 15491864, 22851014
r_0001: (R)-lactate:ferricytochrome-c 2-oxidoreductase | (R)-lactate [cytoplasm] + 2 ferricytochrome c [mitochondrion] -> 2 ferrocytochrome c [mitochondrion] + pyruvate [cytoplasm] | several | 1.1.2.4, 1.1.99.- | (DLD1 [YDL174C] and CYC7 [YEL039C]) or (DLD1 [YDL174C] and CYC1 [YJR048W]) or (CYC7 [YEL039C] and DLD3 [YEL071W]) or (DLD3 [YEL071W] and CYC1 [YJR048W]) | -
r_0958: pyruvate carboxylase | ATP + bicarbonate + pyruvate -> ADP + H+ + oxaloacetate + phosphate | cytoplasm | 6.4.1.1 | PYC2 [YBR218C] or PYC1 [YGL062W] | -
r_4185: oxaloacetate carboxy-lyase (pyruvate-forming) | H+ + oxaloacetate -> CO2 + pyruvate | cytoplasm | 4.1.3.17, 4.1.1.3 | YER010C | -
r_0004: (S)-lactate:ferricytochrome-c 2-oxidoreductase | (S)-lactate [cytoplasm] + 2 ferricytochrome c [mitochondrion] -> 2 ferrocytochrome c [mitochondrion] + pyruvate [cytoplasm] | several | 1.1.2.3 | (CYC7 [YEL039C] and CYB2 [YML054C]) or (CYC1 [YJR048W] and CYB2 [YML054C]) | -
r_0553: hydroxyacylglutathione hydrolase | (R)-S-lactoylglutathione + H2O -> (R)-lactate + glutathione + H+ | cytoplasm | 3.1.2.6 | GLO2 [YDR272W] | -
r_4236: (R)-lactate hydro-lyase | (R)-lactate + H+ <-> H2O + methylglyoxal | cytoplasm | 4.2.1.130 | HSP31 [YDR533C] or SNO4 [YMR322C] or HSP33 [YOR391C] or HSP32 [YPL280W] | -
r_0688: L-lactaldehyde:NADP+ 1-oxidoreductase | H+ + methylglyoxal + NADPH -> (S)-lactaldehyde + NADP(+) | cytoplasm | 1.1.1.-, 1.1.1.21, 1.1.1.265, 1.1.1.283 | GRE3 [YHR104W] or GRE2 [YOL151W] | 12722185
r_0696: lactaldehyde dehydrogenase | (S)-lactaldehyde + H2O + NAD -> (S)-lactate + 2 H+ + NADH | cytoplasm | - | GRE2 [YOL151W] | 3908097
r_0697: lactoylglutathione lyase | glutathione + methylglyoxal -> (R)-S-lactoylglutathione | cytoplasm | 4.4.1.5 | GLO1 [YML004C] | -